Fatty acid metabolism - Campylobacter subantarcticus LMG 24374
KEGG pathway csm01212
Organism: Campylobacter subantarcticus LMG 24374 (Prokaryotes > Bacteria > Campylobacterota > Campylobacter)
Derived from the reference map by orthology, which does not show that the pathway is active here.
Class: Pathway map

## Fatty acid biosynthesis, initiation (module M00082, complete in this genome)
1) Acetyl-CoA => Malonyl-CoA. ATP + Acetyl-CoA + HCO3- <=> ADP + Orthophosphate + Malonyl-CoA (R00742, EC 6.4.1.2). Catalysed by acetyl-CoA carboxylase, biotin carboxylase subunit: accC (CSUB8521_1484); acetyl-CoA carboxylase carboxyl transferase subunit alpha: accA (CSUB8521_0307); acetyl-CoA carboxylase carboxyl transferase subunit beta: accD (CSUB8521_0221); acetyl-CoA carboxylase biotin carboxyl carrier protein: accB (CSUB8521_1485).
2) Malonyl-CoA => Malonyl-[acyl-carrier protein]. Malonyl-CoA + Acyl-carrier protein <=> CoA + Malonyl-[acyl-carrier protein] (R01626, EC 2.3.1.39). Catalysed by [acyl-carrier-protein] S-malonyltransferase: fabD (CSUB8521_0211).
3) From the substrate of step 1: Acetyl-CoA => Acetyl-[acyl-carrier protein]. Reaction R01624. No gene is listed for this step.
4) Acetyl-[acyl-carrier protein] + Malonyl-[acyl-carrier protein] => Acetoacetyl-[acp]. Acetyl-[acyl-carrier protein] + Malonyl-[acyl-carrier protein] <=> Acetoacetyl-[acp] + CO2 + Acyl-carrier protein (R04355, EC 2.3.1.179). Catalysed by 3-oxoacyl-[acyl-carrier-protein] synthase II: fabF (CSUB8521_0306).
* Alternative to steps 3-4: Acetyl-CoA + Malonyl-[acyl-carrier protein] => Acetoacetyl-[acp]. Acetyl-CoA + Malonyl-[acyl-carrier protein] <=> Acetoacetyl-[acp] + CoA + CO2 (R10707, EC 2.3.1.180). Catalysed by 3-oxoacyl-[acyl-carrier-protein] synthase III: CSUB8521_1496, fabH (CSUB8521_1520).

## Further reactions
* Acetoacetyl-[acp] => (3R)-3-Hydroxybutanoyl-[acyl-carrier protein]. (3R)-3-Hydroxybutanoyl-[acyl-carrier protein] + NADP+ <=> Acetoacetyl-[acp] + NADPH + H+ (R04533, EC 1.1.1.100). Catalysed by 3-oxoacyl-[acyl-carrier protein] reductase: CSUB8521_0276, fabG (CSUB8521_0288), ptmA (CSUB8521_1412).
* (3R)-3-Hydroxybutanoyl-[acyl-carrier protein] => But-2-enoyl-[acyl-carrier protein]. (3R)-3-Hydroxybutanoyl-[acyl-carrier protein] <=> But-2-enoyl-[acyl-carrier protein] + H2O (R04428, EC 4.2.1.59). Catalysed by 3-hydroxyacyl-[acyl-carrier-protein] dehydratase: fabZ (CSUB8521_1591).
* Butyryl-[acp] + Malonyl-[acyl-carrier protein] => 3-Oxohexanoyl-[acp]. Butyryl-[acp] + Malonyl-[acyl-carrier protein] <=> 3-Oxohexanoyl-[acp] + CO2 + Acyl-carrier protein (R04952, EC 2.3.1.179). Catalysed by 3-oxoacyl-[acyl-carrier-protein] synthase II: fabF.
* 3-Oxohexanoyl-[acp] => (3R)-3-Hydroxyhexanoyl-[acyl-carrier protein]. (3R)-3-Hydroxyhexanoyl-[acyl-carrier protein] + NADP+ <=> 3-Oxohexanoyl-[acp] + NADPH + H+ (R04953, EC 1.1.1.100). Catalysed by 3-oxoacyl-[acyl-carrier protein] reductase: CSUB8521_0276, fabG, ptmA.
* (3R)-3-Hydroxyhexanoyl-[acyl-carrier protein] => trans-Hex-2-enoyl-[acp]. (3R)-3-Hydroxyhexanoyl-[acyl-carrier protein] <=> trans-Hex-2-enoyl-[acp] + H2O (R04954, EC 4.2.1.59). Catalysed by 3-hydroxyacyl-[acyl-carrier-protein] dehydratase: fabZ.
* Hexanoyl-[acp] + Malonyl-[acyl-carrier protein] => 3-Oxooctanoyl-[acp]. Hexanoyl-[acp] + Malonyl-[acyl-carrier protein] <=> 3-Oxooctanoyl-[acp] + CO2 + Acyl-carrier protein (R04957, EC 2.3.1.179). Catalysed by 3-oxoacyl-[acyl-carrier-protein] synthase II: fabF.
* 3-Oxooctanoyl-[acp] => (3R)-3-Hydroxyoctanoyl-[acyl-carrier protein]. (3R)-3-Hydroxyoctanoyl-[acyl-carrier protein] + NADP+ <=> 3-Oxooctanoyl-[acp] + NADPH + H+ (R04536, EC 1.1.1.100). Catalysed by 3-oxoacyl-[acyl-carrier protein] reductase: CSUB8521_0276, fabG, ptmA.
* (3R)-3-Hydroxyoctanoyl-[acyl-carrier protein] => trans-Oct-2-enoyl-[acp]. (3R)-3-Hydroxyoctanoyl-[acyl-carrier protein] <=> trans-Oct-2-enoyl-[acp] + H2O (R04537, EC 4.2.1.59). Catalysed by 3-hydroxyacyl-[acyl-carrier-protein] dehydratase: fabZ.
* Octanoyl-[acp] + Malonyl-[acyl-carrier protein] => 3-Oxodecanoyl-[acp]. Octanoyl-[acp] + Malonyl-[acyl-carrier protein] <=> 3-Oxodecanoyl-[acp] + CO2 + Acyl-carrier protein (R04960, EC 2.3.1.179). Catalysed by 3-oxoacyl-[acyl-carrier-protein] synthase II: fabF.
* 3-Oxodecanoyl-[acp] => (3R)-3-Hydroxydecanoyl-[acyl-carrier protein]. (3R)-3-Hydroxydecanoyl-[acyl-carrier protein] + NADP+ <=> 3-Oxodecanoyl-[acp] + NADPH (R04534, EC 1.1.1.100). Catalysed by 3-oxoacyl-[acyl-carrier protein] reductase: CSUB8521_0276, fabG, ptmA.
* (3R)-3-Hydroxydecanoyl-[acyl-carrier protein] => trans-Dec-2-enoyl-[acp]. (3R)-3-Hydroxydecanoyl-[acyl-carrier protein] <=> trans-Dec-2-enoyl-[acp] + H2O (R04535, EC 4.2.1.59). Catalysed by 3-hydroxyacyl-[acyl-carrier-protein] dehydratase: fabZ.
* Decanoyl-[acp] + Malonyl-[acyl-carrier protein] => 3-Oxododecanoyl-[acp]. Decanoyl-[acp] + Malonyl-[acyl-carrier protein] <=> 3-Oxododecanoyl-[acp] + CO2 + Acyl-carrier protein (R04963, EC 2.3.1.179). Catalysed by 3-oxoacyl-[acyl-carrier-protein] synthase II: fabF.
* 3-Oxododecanoyl-[acp] => (3R)-3-Hydroxydodecanoyl-[acyl-carrier protein]. (3R)-3-Hydroxydodecanoyl-[acyl-carrier protein] + NADP+ <=> 3-Oxododecanoyl-[acp] + NADPH + H+ (R04964, EC 1.1.1.100). Catalysed by 3-oxoacyl-[acyl-carrier protein] reductase: CSUB8521_0276, fabG, ptmA.
* (3R)-3-Hydroxydodecanoyl-[acyl-carrier protein] => trans-Dodec-2-enoyl-[acp]. (3R)-3-Hydroxydodecanoyl-[acyl-carrier protein] <=> trans-Dodec-2-enoyl-[acp] + H2O (R04965, EC 4.2.1.59). Catalysed by 3-hydroxyacyl-[acyl-carrier-protein] dehydratase: fabZ.
* Dodecanoyl-[acyl-carrier protein] + Malonyl-[acyl-carrier protein] => 3-Oxotetradecanoyl-[acp]. Dodecanoyl-[acyl-carrier protein] + Malonyl-[acyl-carrier protein] <=> 3-Oxotetradecanoyl-[acp] + CO2 + Acyl-carrier protein (R04726, EC 2.3.1.179). Catalysed by 3-oxoacyl-[acyl-carrier-protein] synthase II: fabF.
* 3-Oxotetradecanoyl-[acp] => (3R)-3-Hydroxytetradecanoyl-[acyl-carrier protein]. (3R)-3-Hydroxytetradecanoyl-[acyl-carrier protein] + NADP+ <=> 3-Oxotetradecanoyl-[acp] + NADPH + H+ (R04566, EC 1.1.1.100). Catalysed by 3-oxoacyl-[acyl-carrier protein] reductase: CSUB8521_0276, fabG, ptmA.
* (3R)-3-Hydroxytetradecanoyl-[acyl-carrier protein] => trans-Tetradec-2-enoyl-[acp]. (3R)-3-Hydroxytetradecanoyl-[acyl-carrier protein] <=> trans-Tetradec-2-enoyl-[acp] + H2O (R04568, EC 4.2.1.59). Catalysed by 3-hydroxyacyl-[acyl-carrier-protein] dehydratase: fabZ.
* Tetradecanoyl-[acp] + Malonyl-[acyl-carrier protein] => 3-Oxohexadecanoyl-[acp]. Tetradecanoyl-[acp] + Malonyl-[acyl-carrier protein] <=> 3-Oxohexadecanoyl-[acp] + CO2 + Acyl-carrier protein (R04968, EC 2.3.1.179). Catalysed by 3-oxoacyl-[acyl-carrier-protein] synthase II: fabF.
* 3-Oxohexadecanoyl-[acp] => (3R)-3-Hydroxypalmitoyl-[acyl-carrier protein]. (3R)-3-Hydroxypalmitoyl-[acyl-carrier protein] + NADP+ <=> 3-Oxohexadecanoyl-[acp] + NADPH + H+ (R04543, EC 1.1.1.100). Catalysed by 3-oxoacyl-[acyl-carrier protein] reductase: CSUB8521_0276, fabG, ptmA.
* (3R)-3-Hydroxypalmitoyl-[acyl-carrier protein] => trans-Hexadec-2-enoyl-[acp]. (3R)-3-Hydroxypalmitoyl-[acyl-carrier protein] <=> trans-Hexadec-2-enoyl-[acp] + H2O (R04544, EC 4.2.1.59). Catalysed by 3-hydroxyacyl-[acyl-carrier-protein] dehydratase: fabZ.
* Hexadecanoyl-[acp] => 3-Oxostearoyl-[acp]. Hexadecanoyl-[acp] + Malonyl-[acyl-carrier protein] <=> 3-Oxostearoyl-[acp] + Acyl-carrier protein + CO2 (R07762, EC 2.3.1.179). Catalysed by 3-oxoacyl-[acyl-carrier-protein] synthase II: fabF.
* 3-Oxostearoyl-[acp] => (3R)-3-Hydroxyoctadecanoyl-[acyl-carrier protein]. 3-Oxostearoyl-[acp] + NADPH + H+ <=> (3R)-3-Hydroxyoctadecanoyl-[acyl-carrier protein] + NADP+ (R07763, EC 1.1.1.100). Catalysed by 3-oxoacyl-[acyl-carrier protein] reductase: CSUB8521_0276, fabG, ptmA.
* (3R)-3-Hydroxyoctadecanoyl-[acyl-carrier protein] => (2E)-Octadecenoyl-[acp]. (3R)-3-Hydroxyoctadecanoyl-[acyl-carrier protein] <=> (2E)-Octadecenoyl-[acp] + H2O (R07764, EC 2.3.1.-, 4.2.1.-). Catalysed by 3-hydroxyacyl-[acyl-carrier-protein] dehydratase: fabZ.

## Modules complete in this genome
* Fatty acid biosynthesis, initiation (M00082)
